One subsystem of AGORA2 Enterococcus faecium 9830565 4, a genome-scale metabolic model of Enterococcus faecium 9830565 4, version 2.01: 4 reactions and 2 genes.

1. Chloramphenicol Microbiota nitroreduction
   Chloramphenicol + H+ + NADPH <=> H2O + NADP+ + Nitrosochloramphenicol  (cytosol)
   Genes: 1157437.3.83.peg

2. Clonazepam Microbiota nitroreduction
   Clonazepam + 3 H+ + 3 NADPH <=> 7-Aminoclonazepam + 2 H2O + 3 NADP+  (cytosol)
   Genes: 1157437.3.83.peg

3. Cytidine Deaminase (Gemcitabine)
   Gemcitabine + H2O + H+ => 2,2-Difluorodeoxyuridine + Ammonium  (cytosol)
   Genes: 1157437.3.206.peg

4. Nitrazepam Microbiota nitroreduction
   3 H+ + 3 NADPH + Nitrazepam, Benzalin, Neozepam <=> 7-Amino Nitrozepam + 2 H2O + 3 NADP+  (cytosol)
   Genes: 1157437.3.83.peg

Genes: 1157437.3.83.peg, 1157437.3.206.peg

Subsystem: Drug metabolism